m9-EX_glyc_e:5.0-deletion_Ar1Context_Model (extrevaro/e-merlin): Cell Envelope Biosynthesis
Organism: Escherichia coli str. K-12 substr. MG1655
76 reactions and 40 genes.
The model file names no subsystems; reactions are grouped by the subsystem or pathway that their identifiers have in BiGG, VMH, KEGG or MetaCyc, so a group may be only a fragment of its pathway.

- 3-oxo-cis-vacc-11-enoyl-[acyl-carrier protein] + H+ + NADPH => (R)-3-hydroxy-cis-vacc-11-enoyl-[acyl-carrier protein] + NADP+ in the cytosol. 3-oxoacyl-[acyl-carrier-protein] reductase (n-C18:1) (EC 1.1.1.100), encoded by fabG.
- Acetoacetyl-ACP + H+ + NADPH <=> (3R)-3-Hydroxyacyl-[acyl-carrier protein] + NADP+ in the cytosol. 3-oxoacyl-[acyl-carrier-protein] reductase (n-C4:0) (EC 1.1.1.100), encoded by fabG.
- Malonyl-[acyl-carrier protein] + H+ + Octanoyl-ACP (n-C8:0ACP) => Acyl carrier protein + 3-Oxodecanoyl-[acyl-carrier protein] + CO2 in the cytosol. 3-oxoacyl-[acyl-carrier-protein] synthase (n-C10:0) (EC 2.3.1.86), encoded by fabF or fabB.
- 3-Oxodecanoyl-[acyl-carrier protein] + H+ + NADPH <=> (R)-3-Hydroxydecanoyl-[acyl-carrier protein] + NADP+ in the cytosol. 3-oxoacyl-[acyl-carrier-protein] reductase (n-C10:0) (EC 1.1.1.100, 2.3.1.-, 2.3.1.85), encoded by fabG.
- Acyl carrier protein + ATP C10H12N5O13P3 + Tetradecanoate (n-C14:0) => AMP C10H12N5O7P + Myristoyl-ACP (n-C14:0ACP) + Diphosphate in the cytosol. Acyl-[acyl-carrier-protein] synthetase (n-C14:0) (EC 6.2.1.20), encoded by acpP and aas.
- Malonyl-[acyl-carrier protein] + H+ + Myristoyl-ACP (n-C14:0ACP) => Acyl carrier protein + 3-Oxohexadecanoyl-[acyl-carrier protein] + CO2 in the cytosol. 3-oxoacyl-[acyl-carrier-protein] synthase (n-C16:0) (EC 2.3.1.86), encoded by fabF or fabB.
- 3-Oxohexadecanoyl-[acyl-carrier protein] + H+ + NADPH <=> R-3-hydroxypalmitoyl-[acyl-carrier protein] + NADP+ in the cytosol. 3-oxoacyl-[acyl-carrier-protein] reductase (n-C16:0) (EC 1.1.1.100, 2.3.1.-, 2.3.1.85), encoded by fabG.
- Acyl carrier protein + ATP C10H12N5O13P3 + Hexadecanoate (n-C16:0) => AMP C10H12N5O7P + Palmitoyl-ACP (n-C16:0ACP) + Diphosphate in the cytosol. Acyl-[acyl-carrier-protein] synthetase  (n-C16:0) (EC 6.2.1.20), encoded by acpP and aas.
- Malonyl-[acyl-carrier protein] + H+ + Palmitoyl-ACP (n-C16:0ACP) => Acyl carrier protein + 3-Oxooctadecanoyl-[acyl-carrier protein] + CO2 in the cytosol. 3-oxoacyl-[acyl-carrier-protein] synthase (n-C18:0) (EC 2.3.1.41), encoded by fabF or fabB.
- 3-Oxooctadecanoyl-[acyl-carrier protein] + H+ + NADPH <=> (R)-3-Hydroxyoctadecanoyl-[acyl-carrier protein] + NADP+ in the cytosol. 3-oxoacyl-[acyl-carrier-protein] reductase (n-C18:0) (EC 1.1.1.100), encoded by fabG.
- Acyl carrier protein + ATP C10H12N5O13P3 + Hexadecenoate (n-C16:1) => AMP C10H12N5O7P + Cis-hexadec-9-enoyl-[acyl-carrier protein] (n-C16:1) + Diphosphate in the cytosol. Acyl-[acyl-carrier-protein] synthetase  (n-C16:1), encoded by acpP and aas.
- Acyl carrier protein + ATP C10H12N5O13P3 + Octadecenoate (n-C18:1) => AMP C10H12N5O7P + Cis-octadec-11-enoyl-[acyl-carrier protein] (n-C18:1) + Diphosphate in the cytosol. Acyl-[acyl-carrier-protein] synthetase  (n-C18:1), encoded by acpP and aas.
- Acyl carrier protein + ATP C10H12N5O13P3 + Dodecanoate (n-C12:0) => AMP C10H12N5O7P + Dodecanoyl-ACP (n-C12:0ACP) + Diphosphate in the cytosol. Acyl-[acyl-carrier-protein] synthetase  (n-C12:0) (EC 6.2.1.), encoded by acpP and aas.
- Dodecanoyl-ACP (n-C12:0ACP) + Malonyl-[acyl-carrier protein] + H+ => Acyl carrier protein + 3-Oxotetradecanoyl-[acyl-carrier protein] + CO2 in the cytosol. 3-oxoacyl-[acyl-carrier-protein] synthase (n-C14:0) (EC 2.3.1.86), encoded by fabF or fabB.
- 3-Oxotetradecanoyl-[acyl-carrier protein] + H+ + NADPH <=> (R)-3-Hydroxytetradecanoyl-[acyl-carrier protein] + NADP+ in the cytosol. 3-oxoacyl-[acyl-carrier-protein] reductase (n-C14:0) (EC 1.1.1.100, 2.3.1.-, 2.3.1.85), encoded by fabG.
- Decanoyl-ACP (n-C10:0ACP) + Malonyl-[acyl-carrier protein] + H+ => Acyl carrier protein + 3-Oxododecanoyl-[acyl-carrier protein] + CO2 in the cytosol. 3-oxoacyl-[acyl-carrier-protein] synthase (n-C12:0) (EC 2.3.1.86), encoded by fabF or fabB.
- 3-Oxododecanoyl-[acyl-carrier protein] + H+ + NADPH <=> (R)-3-Hydroxydodecanoyl-[acyl-carrier protein] + NADP+ in the cytosol. 3-oxoacyl-[acyl-carrier-protein] reductase (n-C12:0) (EC 1.1.1.100, 2.3.1.-, 2.3.1.85), encoded by fabG.
- Cis-dec-3-enoyl-[acyl-carrier protein] (n-C10:1) + Malonyl-[acyl-carrier protein] + H+ => Acyl carrier protein + 3-oxo-cis-dodec-5-enoyl-[acyl-carrier protein] + CO2 in the cytosol. 3-oxoacyl-[acyl-carrier-protein] synthase (n-C12:1) (EC 2.3.1.41), encoded by fabB.
- 3-oxo-cis-dodec-5-enoyl-[acyl-carrier protein] + H+ + NADPH => (R)-3-hydroxy-cis-dodec-5-enoyl-[acyl-carrier protein] + NADP+ in the cytosol. 3-oxoacyl-[acyl-carrier-protein] reductase (n-C12:1) (EC 1.1.1.100), encoded by fabG.
- Cis-dodec-5-enoyl-[acyl-carrier protein] (n-C12:1) + Malonyl-[acyl-carrier protein] + H+ => Acyl carrier protein + 3-oxo-cis-myristol-7-eoyl-[acyl-carrier protein] + CO2 in the cytosol. 3-oxoacyl-[acyl-carrier-protein] synthase (n-C14:1) (EC 2.3.1.41), encoded by fabB.
- 3-oxo-cis-myristol-7-eoyl-[acyl-carrier protein] + H+ + NADPH => (R)-3-hydroxy-cis-myristol-7-eoyl-[acyl-carrier protein] + NADP+ in the cytosol. 3-oxoacyl-[acyl-carrier-protein] reductase (n-C14:1) (EC 1.1.1.100), encoded by fabG.
- Malonyl-[acyl-carrier protein] + H+ + Cis-tetradec-7-enoyl-[acyl-carrier protein] (n-C14:1) => Acyl carrier protein + 3-oxo-cis-palm-9-eoyl-[acyl-carrier protein] + CO2 in the cytosol. 3-oxoacyl-[acyl-carrier-protein] synthase (n-C16:1) (EC 2.3.1.41), encoded by fabB.
- 3-oxo-cis-palm-9-eoyl-[acyl-carrier protein] + H+ + NADPH => (R)-3-hydroxy-cis-palm-9-eoyl-[acyl-carrier protein] + NADP+ in the cytosol. 3-oxoacyl-[acyl-carrier-protein] reductase (n-C16:1) (EC 1.1.1.100), encoded by fabG.
- Butyryl-ACP (n-C4:0ACP) + Malonyl-[acyl-carrier protein] + H+ => Acyl carrier protein + 3-Oxohexanoyl-[acyl-carrier protein] + CO2 in the cytosol. 3-oxoacyl-[acyl-carrier-protein] synthase (n-C6:0) (EC 2.3.1.86), encoded by fabF or fabB.
- 3-Oxohexanoyl-[acyl-carrier protein] + H+ + NADPH <=> (R)-3-Hydroxyhexanoyl-[acyl-carrier protein] + NADP+ in the cytosol. 3-oxoacyl-[acyl-carrier-protein] reductase (n-C6:0) (EC 1.1.1.100, 2.3.1.-, 2.3.1.85), encoded by fabG.
- Malonyl-[acyl-carrier protein] + H+ + Hexanoyl-ACP (n-C6:0ACP) => Acyl carrier protein + 3-Oxooctanoyl-[acyl-carrier protein] + CO2 in the cytosol. 3-oxoacyl-[acyl-carrier-protein] synthase (n-C8:0) (EC 2.3.1.86), encoded by fabF or fabB.
- 3-Oxooctanoyl-[acyl-carrier protein] + H+ + NADPH <=> (R)-3-Hydroxyoctanoyl-[acyl-carrier protein] + NADP+ in the cytosol. 3-oxoacyl-[acyl-carrier-protein] reductase (n-C8:0) (EC 1.1.1.100, 2.3.1.-, 2.3.1.85), encoded by fabG.
- 2 D-Alanine + ATP C10H12N5O13P3 <=> ADP C10H12N5O10P2 + D-Alanyl-D-alanine + H+ + Phosphate in the cytosol. D-alanine-D-alanine ligase (reversible) (EC 6.3.2.4), encoded by ddlB or ddlA.
- D-Alanyl-D-alanine + ATP C10H12N5O13P3 + UDP-N-acetylmuramoyl-L-alanyl-D-gamma-glutamyl-meso-2,6-diaminopimelate => ADP C10H12N5O10P2 + H+ + Phosphate + UDP-N-acetylmuramoyl-L-alanyl-D-glutamyl-meso-2,6-diaminopimeloyl-D-alanyl-D-alanine in the cytosol. UDP-N-acetylmuramoyl-L-alanyl-D-glutamyl-meso-2,6-diaminopimeloyl-D-alanyl-D-alanine synthetase (EC 6.3.2.10), encoded by murF.
- Undecaprenyl phosphate + UDP-N-acetylmuramoyl-L-alanyl-D-glutamyl-meso-2,6-diaminopimeloyl-D-alanyl-D-alanine => Undecaprenyl-diphospho-N-acetylmuramoyl-L-alanyl-D-glutamyl-meso-2,6-diaminopimeloyl-D-alanyl-D-alanine + UMP C9H11N2O9P in the cytosol. Phospho-N-acetylmuramoyl-pentapeptide-transferase (meso-2,6-diaminopimelate) (EC 2.7.8.13), encoded by mraY.
- UDP-N-acetyl-D-glucosamine + Undecaprenyl-diphospho-N-acetylmuramoyl-L-alanyl-D-glutamyl-meso-2,6-diaminopimeloyl-D-alanyl-D-alanine => H+ + Undecaprenyl-diphospho-N-acetylmuramoyl-(N-acetylglucosamine)-L-ala-D-glu-meso-2,6-diaminopimeloyl-D-ala-D-ala + UDP C9H11N2O12P2 in the cytosol. UDP-N-acetylglucosamine-N-acetylmuramyl-(pentapeptide)pyrophosphoryl-undecaprenol N-acetylglucosamine transferase (EC 2.4.1.227), encoded by murG.
- Ethanolamine => Acetaldehyde + Ammonium in the cytosol. Ethanolamine ammonia-lyase (EC 4.3.1.7), encoded by eutC and eutB.
- Acetyl-CoA + D-Glucosamine 1-phosphate => N-Acetyl-D-glucosamine 1-phosphate + CoA + H+ in the cytosol. Glucosamine-1-phosphate N-acetyltransferase (EC 2.3.1.157, 2.3.1.4), encoded by glmU.
- N-Acetyl-D-glucosamine 1-phosphate + H+ + UTP C9H11N2O15P3 => Diphosphate + UDP-N-acetyl-D-glucosamine in the cytosol. UDP-N-acetylglucosamine diphosphorylase (EC 2.7.7.23), encoded by glmU.
- Phosphoenolpyruvate + UDP-N-acetyl-D-glucosamine => Phosphate + UDP-N-acetyl-3-O-(1-carboxyvinyl)-D-glucosamine in the cytosol. UDP-N-acetylglucosamine 1-carboxyvinyltransferase (EC 2.5.1.7), encoded by murA.
- H+ + NADPH + UDP-N-acetyl-3-O-(1-carboxyvinyl)-D-glucosamine => NADP+ + UDP-N-acetylmuramate in the cytosol. UDP-N-acetylenolpyruvoylglucosamine reductase (EC 1.3.1.98), encoded by murB.
- L-Alanine + ATP C10H12N5O13P3 + UDP-N-acetylmuramate => ADP C10H12N5O10P2 + H+ + Phosphate + UDP-N-acetylmuramoyl-L-alanine in the cytosol. UDP-N-acetylmuramoyl-L-alanine synthetase (EC 6.3.2.8), encoded by murC.
- ATP C10H12N5O13P3 + D-Glutamate + UDP-N-acetylmuramoyl-L-alanine => ADP C10H12N5O10P2 + H+ + Phosphate + UDP-N-acetylmuramoyl-L-alanyl-D-glutamate in the cytosol. UDP-N-acetylmuramoyl-L-alanyl-D-glutamate synthetase (EC 6.3.2.9), encoded by murD.
- Meso-2,6-Diaminoheptanedioate + ATP C10H12N5O13P3 + UDP-N-acetylmuramoyl-L-alanyl-D-glutamate => ADP C10H12N5O10P2 + H+ + Phosphate + UDP-N-acetylmuramoyl-L-alanyl-D-gamma-glutamyl-meso-2,6-diaminopimelate in the cytosol. UDP-N-acetylmuramoyl-L-alanyl-D-glutamyl-meso-2,6-diaminopimelate synthetase (EC 6.3.2.13), encoded by murE.
- ATP C10H12N5O13P3 [cytosol] + CoA [cytosol] + Decanoate (n-C10:0) [periplasm] + H+ [periplasm] => AMP C10H12N5O7P [cytosol] + Decanoyl-CoA (n-C10:0CoA) [cytosol] + H+ [cytosol] + Diphosphate [cytosol]. Fatty-acid-CoA ligase (decanoate transport via vectoral Co-A coupling), encoded by fadK or fadD.
- Decanoyl-CoA (n-C10:0CoA) + H2O => Decanoate (n-C10:0) + CoA + H+ in the cytosol. Fatty-acid-CoA thioesterase (decanoate) (EC 3.1.2.2), encoded by tesB.
- ATP C10H12N5O13P3 [cytosol] + CoA [cytosol] + Dodecanoate (n-C12:0) [periplasm] + H+ [periplasm] => AMP C10H12N5O7P [cytosol] + Dodecanoyl-CoA (n-C12:0CoA) [cytosol] + H+ [cytosol] + Diphosphate [cytosol]. Fatty-acid-CoA ligase (dodecanoate transport via vectoral Co-A coupling), encoded by fadK or fadD.
- Dodecanoyl-CoA (n-C12:0CoA) + H2O => Dodecanoate (n-C12:0) + CoA + H+ in the cytosol. Fatty-acid-CoA thioesterase (dodecanoate) (EC 3.1.2.2), encoded by tesB.
- ATP C10H12N5O13P3 [cytosol] + CoA [cytosol] + H+ [periplasm] + Tetradecanoate (n-C14:0) [periplasm] => AMP C10H12N5O7P [cytosol] + H+ [cytosol] + Diphosphate [cytosol] + Tetradecanoyl-CoA (n-C14:0CoA) [cytosol]. Fatty-acid-CoA ligase (tetradecanoate transport via vectoral Co-A coupling), encoded by fadK or fadD.
- H2O + Tetradecanoyl-CoA (n-C14:0CoA) => CoA + H+ + Tetradecanoate (n-C14:0) in the cytosol. Fatty-acid-CoA thioesterase (tetradecanoate) (EC 3.1.2.2), encoded by tesB.
- D-Glucose 1-phosphate + DTTP C10H13N2O14P3 + H+ => DTDPglucose + Diphosphate in the cytosol. Glucose-1-phosphate thymidylyltransferase (EC 2.7.7.24), encoded by rfbA or rffH.
- DTDPglucose => DTDP-4-dehydro-6-deoxy-D-glucose + H2O in the cytosol. DTDPglucose 4,6-dehydratase (EC 4.2.1.46), encoded by rfbB or rffG.
- DTDP-4-dehydro-6-deoxy-D-glucose => DTDP-4-dehydro-6-deoxy-L-mannose in the cytosol. DTDP-4-dehydrorhamnose 3,5-epimerase (EC 5.1.3.13), encoded by rfbC.
- DTDP-4-dehydro-6-deoxy-L-mannose + H+ + NADPH => DTDP-L-rhamnose + NADP+ in the cytosol. DTDP-4-dehydrorhamnose reductase (EC 1.1.1.133), encoded by rfbD.
- ATP C10H12N5O13P3 [cytosol] + CoA [cytosol] + H+ [periplasm] + Tetradecenoate (n-C14:1) [periplasm] => AMP C10H12N5O7P [cytosol] + H+ [cytosol] + Diphosphate [cytosol] + Tetradecenoyl-CoA (n-C14:1CoA) [cytosol]. Fatty-acid-CoA ligase (tetradecenoate transport via vectoral Co-A coupling), encoded by fadK or fadD.
- H2O + Tetradecenoyl-CoA (n-C14:1CoA) => CoA + H+ + Tetradecenoate (n-C14:1) in the cytosol. Fatty-acid-CoA thioesterase (tetradecenoate), encoded by tesB.
- ATP C10H12N5O13P3 [cytosol] + CoA [cytosol] + H+ [periplasm] + Hexadecanoate (n-C16:0) [periplasm] => AMP C10H12N5O7P [cytosol] + H+ [cytosol] + Palmitoyl-CoA (n-C16:0CoA) [cytosol] + Diphosphate [cytosol]. Fatty-acid-CoA ligase (hexadecanoate transport via vectoral Co-A coupling), encoded by fadK or fadD.
- H2O + Palmitoyl-CoA (n-C16:0CoA) => CoA + H+ + Hexadecanoate (n-C16:0) in the cytosol. Fatty-acid-CoA thioesterase (hexadecanoate) (EC 3.1.2.2, 3.1.2.22), encoded by tesB.
- ATP C10H12N5O13P3 [cytosol] + CoA [cytosol] + H+ [periplasm] + Hexadecenoate (n-C16:1) [periplasm] => AMP C10H12N5O7P [cytosol] + H+ [cytosol] + Hexadecenoyl-CoA (n-C16:1CoA) [cytosol] + Diphosphate [cytosol]. Fatty-acid-CoA ligase (hexadecenoate transport via vectoral Co-A coupling), encoded by fadK or fadD.
- H2O + Hexadecenoyl-CoA (n-C16:1CoA) => CoA + H+ + Hexadecenoate (n-C16:1) in the cytosol. Fatty-acid-CoA thioesterase (hexadecenoate), encoded by tesB.
- ATP C10H12N5O13P3 [cytosol] + CoA [cytosol] + H+ [periplasm] + Octadecanoate (n-C18:0) [periplasm] => AMP C10H12N5O7P [cytosol] + H+ [cytosol] + Diphosphate [cytosol] + Stearoyl-CoA (n-C18:0CoA) [cytosol]. Fatty-acid-CoA ligase (octadecanoate transport via vectoral Co-A coupling), encoded by fadK or fadD.
- H2O + Stearoyl-CoA (n-C18:0CoA) => CoA + H+ + Octadecanoate (n-C18:0) in the cytosol. Fatty-acid-CoA thioesterase (octadecanoate) (EC 3.1.2.2), encoded by tesB.
- ATP C10H12N5O13P3 [cytosol] + CoA [cytosol] + H+ [periplasm] + Octadecenoate (n-C18:1) [periplasm] => AMP C10H12N5O7P [cytosol] + Octadecenoyl-CoA (n-C18:1CoA) [cytosol] + H+ [cytosol] + Diphosphate [cytosol]. Fatty-acid-CoA ligase (octadecenoate transport via vectoral Co-A coupling), encoded by fadK or fadD.
- Octadecenoyl-CoA (n-C18:1CoA) + H2O => CoA + Octadecenoate (n-C18:1) + H+ in the cytosol. Fatty-acid-CoA thioesterase (octadecenoate), encoded by tesB.
- ATP C10H12N5O13P3 [cytosol] + CoA [cytosol] + H+ [periplasm] + Hexanoate (n-C6:0) [periplasm] => AMP C10H12N5O7P [cytosol] + H+ [cytosol] + Hexanoyl-CoA (n-C6:0CoA) [cytosol] + Diphosphate [cytosol]. Fatty-acid-CoA ligase (hexanoate transport via vectoral Co-A coupling), encoded by fadK or fadD.
- H2O + Hexanoyl-CoA (n-C6:0CoA) => CoA + H+ + Hexanoate (n-C6:0) in the cytosol. Fatty-acid-CoA thioesterase (hexanoate), encoded by tesB.
- ATP C10H12N5O13P3 [cytosol] + CoA [cytosol] + H+ [periplasm] + Octanoate (n-C8:0) [periplasm] => AMP C10H12N5O7P [cytosol] + H+ [cytosol] + Octanoyl-CoA (n-C8:0CoA) [cytosol] + Diphosphate [cytosol]. Fatty-acid-CoA ligase (octanoate transport via vectoral Co-A coupling), encoded by fadK or fadD.
- H2O + Octanoyl-CoA (n-C8:0CoA) => CoA + Octanoate (n-C8:0) + H+ in the cytosol. Fatty-acid-CoA thioesterase (octanoate), encoded by tesB.
- D-Glucose 1-phosphate + H+ + UTP C9H11N2O15P3 => Diphosphate + UDPglucose in the cytosol. UTP-glucose-1-phosphate uridylyltransferase (irreversible) (EC 2.7.7.64, 2.7.7.9), encoded by galU.
- D-Glutamate <=> L-Glutamate in the cytosol. Glutamate racemase (EC 5.1.1.3), encoded by murI.
- D-Fructose 6-phosphate + L-Glutamine => D-Glucosamine 6-phosphate + L-Glutamate in the cytosol. Glutamine-fructose-6-phosphate transaminase (EC 2.6.1.16), encoded by glmS.
- D-Glucosamine 1-phosphate <=> D-Glucosamine 6-phosphate in the cytosol. Phosphoglucosamine mutase (EC 5.4.2.10), encoded by glmM.
- H2O + Undecaprenyl diphosphate => H+ + Phosphate + Undecaprenyl phosphate in the cytosol. Undecaprenyl-diphosphatase, encoded by ybjG or pgpB or bacA.
- H2O + Undecaprenyl diphosphate => H+ + Phosphate + Undecaprenyl phosphate in the periplasm. Undecaprenyl-diphosphatase (periplasm), encoded by ybjG or pgpB or bacA.
- UDPgalactose => UDP-D-galacto-1,4-furanose in the cytosol. UDPgalactopyranose mutase (EC 5.4.99.9), encoded by glf.
- GDP-4-dehydro-6-deoxy-D-mannose => GDP-4-oxo-L-fucose in the cytosol. GDP-4-dehydro-6-deoxy-D-mannose epimerase (EC 5), encoded by fcl.
- GDP-4-oxo-L-fucose + H+ + NADPH => GDP-L-fucose + NADP+ in the cytosol. GDP-4-oxo-L-fucose reductase (EC 1.1.1.271), encoded by fcl.
- GDP-D-mannose + H2O => GDP C10H12N5O11P2 + H+ + D-Mannose in the cytosol. GDP-mannose mannosyl hydrolase, encoded by gmm.
- GDP-D-mannose + H2O => GMP C10H12N5O8P + 2 H+ + D-Mannose 1-phosphate in the cytosol. GDP-mannose phyrophosphatase (EC 3.6.1.-, 3.6.1.21), encoded by nudK.
- GDP C10H12N5O11P2 + H+ + D-Mannose 1-phosphate => GDP-D-mannose + Phosphate in the cytosol. Mannose-1-phosphate guanylyltransferase (GDP) (EC 2.7.7.22), encoded by cpsB.
- GDP-D-mannose => GDP-4-dehydro-6-deoxy-D-mannose + H2O in the cytosol. GDP-D-mannose dehydratase (EC 4.2.1.47), encoded by gmd.

Genes: acpP, aas, fabG, fabF, fabB, ddlB, ddlA, eutC, eutB, tesB, glmU, fadK, fadD, rfbA, rffH, galU, murI, fcl, gmm, nudK, glmS, gmd, cpsB, mraY, glmM, rfbC, rfbD, rfbB, rffG, murE, murA, murG, murD, murC, murB, ybjG, pgpB, bacA, glf, murF